Vitamin B6 metabolism in Bartonella grahamii as4aup
Subsystem of KBase model GCF_000022725.1, a genome-scale metabolic model of Bartonella grahamii as4aup. It holds 8 reactions and 6 genes.
The model file names no subsystems; reactions are grouped by the subsystem or pathway that their identifiers have in BiGG, VMH, KEGG or MetaCyc, so a group may be only a fragment of its pathway.

reaction | equation | compartment | EC | gene rule | PMID
pyridoxine 5'-phosphate synthase | 1-deoxy-D-xylulose5-phosphate + 3-Amino-2-oxopropyl phosphate → 2 H2O + Phosphate + H+ + Pyridoxine phosphate | cytosol | 2.6.99.2 | BGR_RS06530 | -
Pyridoxine 5-phosphate:oxygen oxidoreductase (deaminating) | O2 + Pyridoxine phosphate → Pyridoxal phosphate + H2O2 | cytosol | 1.4.3.5 | BGR_RS02215 | -
D-erythrose 4-phosphate:NAD+ oxidoreductase | H2O + NAD + D-Erythrose4-phosphate → NADH + 2 H+ + 4-Phosphoerythronate | cytosol | 1.2.1.72 | BGR_RS08985 | -
Pyridoxamine-5'-phosphate:oxygen oxidoreductase (deaminating) | H2O + O2 + Pyridoxamine phosphate → NH3 + Pyridoxal phosphate + H2O2 | cytosol | 1.4.3.5 | BGR_RS02215 | -
NAD-dependent threonine 4-phosphate dehydrogenase | NAD + 4-(Phosphonooxy)-threonine ⇌ NADH + H+ + 2-Amino-3-oxo-4-phosphonooxybutyrate | cytosol | 1.1.1.262 | BGR_RS02990 | -
O-Phospho-4-hydroxy-L-threonine phospho-lyase (adding water) | H2O + 4-(Phosphonooxy)-threonine → Phosphate + 4-Hydroxy-L-threonine | cytosol | 4.2.3.1 | BGR_RS02310 | -
O-Phospho-4-hydroxy-L-threonine:2-oxoglutarate aminotransferase | 2-Oxoglutarate + 4-(Phosphonooxy)-threonine ⇌ L-Glutamate + 2-Oxo-3-hydroxy-4-phosphobutanoate | cytosol | 2.6.1.52 | BGR_RS01865 | -
Pyridoxal 5-phosphate synthase | L-Glutamine + Glyceraldehyde3-phosphate + D-Ribulose5-phosphate → 3 H2O + Phosphate + Pyridoxal phosphate + L-Glutamate + H+ | cytosol | - | - | -